One subsystem of AGORA2 Streptococcus agalactiae GB00092, a genome-scale metabolic model of Streptococcus agalactiae GB00092, version 2.01: 4 reactions and 3 genes.

reaction | equation | compartment | EC | gene rule | PMID
Dimethylallyltranstransferase | Dimethylallyl diphosphate + Isopentenyl diphosphate -> Geranyl diphosphate + Diphosphate | cytosol | 2.5.1.1 | unknown genes and SAG0309_RS121495 and unknown gene | -
Geranyltranstransferase | Geranyl diphosphate + Isopentenyl diphosphate -> Farnesyl diphosphate + Diphosphate | cytosol | 2.5.1.10 | unknown genes and SAG0309_RS121495 and unknown gene) or SAG0309_RS121495 | -
Farnesyltranstransferase | Farnesyl diphosphate + Isopentenyl diphosphate -> 2-trans,6-trans,10-trans-geranylgeranyl diphosphate(3-) + Diphosphate | cytosol | 2.5.1.29 | SAG0309_RS120715 | -
Farnesyltranstransferase (Trans, Trans, Cis-Geranylgeranyl Diphosphate-Generating) | Farnesyl diphosphate + Isopentenyl diphosphate -> Diphosphate + trans,trans,cis-Geranylgeranyl diphosphate | cytosol | 2.5.1.- | SAG0309_RS119240 | -

Genes: SAG0309_RS121495, SAG0309_RS120715, SAG0309_RS119240

Subsystem: Cholesterol metabolism